One subsystem of AGORA2 Staphylococcus aureus M1061, a genome-scale metabolic model of Staphylococcus aureus M1061, version 2.01: 24 reactions and 12 genes.

1. Hydroxybenzoate octaprenyltransferase, EC 2.5.1.39
   4-hydroxybenzoate + all-trans-Octaprenyl diphosphate → 3-Octaprenyl-4-hydroxybenzoate + Diphosphate  (cytosol)

2. Octaprenyl-hydroxybenzoate decarboxylase, EC 4.1.1.-
   3-Octaprenyl-4-hydroxybenzoate + H+ → 2-Octaprenylphenol + CO2  (cytosol)

3. 2-Octaprenylphenol hydroxylase (anaerobic)
   2-Octaprenylphenol + 2 ATP + 3 H2O + NAD+ → 2-Octaprenyl-6-hydroxyphenol + 2 ADP + 3 H+ + NADH + 2 phosphate  (cytosol)

4. 2-octaprenyl-6-hydroxyphenol methylase, EC 2.1.1.222, 2.1.1.64
   2-Octaprenyl-6-hydroxyphenol + S-Adenosyl-L-methionine → 2-Octaprenyl-6-methoxyphenol + S-Adenosyl-L-homocysteine + H+  (cytosol)

5. 2-octaprenyl-6-methoxyphenol hydroxylase (anaerobic), EC 1.14.13.-
   2-Octaprenyl-6-methoxyphenol + 2 ATP + 3 H2O + NAD+ → 2-Octaprenyl-6-methoxy-1,4-benzoquinol + 2 ADP + 3 H+ + NADH + 2 phosphate  (cytosol)

6. 2-Octaprenyl-6-methoxy-benzoquinol methylase, EC 2.1.1.201
   2-Octaprenyl-6-methoxy-1,4-benzoquinol + S-Adenosyl-L-methionine → 2-Octaprenyl-3-methyl-6-methoxy- 1,4-benzoquinol + S-Adenosyl-L-homocysteine + H+  (cytosol)

7. 2-Octaprenyl-3-methyl-6-methoxy-1,4-benzoquinol hydroxylase (anaerobic), EC 1.14.13.-
   2-Octaprenyl-3-methyl-6-methoxy- 1,4-benzoquinol + 2 ATP + 3 H2O + NAD+ → 2-Octaprenyl-3-methyl-5-hydroxy-6-methoxy-1,4-benzoquinol + 2 ADP + 3 H+ + NADH + 2 phosphate  (cytosol)

8. 3-Dimethylubiquinonol 3-methyltransferase, EC 2.1.1.64
   2-Octaprenyl-3-methyl-5-hydroxy-6-methoxy-1,4-benzoquinol + S-Adenosyl-L-methionine → S-Adenosyl-L-homocysteine + H+ + Ubiquinol-8  (cytosol)

9. S-adenosylmethione,2-demthylmenaquinone methyltransferase (menaquinone 7)
   S-Adenosyl-L-homocysteine + Menaquinol 7 + NADP+ → 2-Demethylmenaquinone 7 + S-Adenosyl-L-methionine + NADPH  (cytosol)

10. 1,4-dihydroxy-2-naphthoate polyprenyltransferase, EC 2.5.1.74
   2-Demethylmenaquinone 7 + CO2 + NADH + Diphosphate → 1,4-Dihydroxy-2-naphthoate + all-trans-Heptaprenyl diphosphate + NAD+  (cytosol)

11. 1,4-dihydroxy-2-naphthoate octaprenyltransferase
   1,4-Dihydroxy-2-naphthoate + all-trans-Octaprenyl diphosphate → 2-Demethylmenaquinone 8 + CO2 + H+ + Diphosphate  (cytosol)
   Genes: 1169261.3.1465.peg

12. S-adenosylmethione:2-demthylmenaquinone methyltransferase (menaquinone 8)
   2-Demethylmenaquinone 8 + S-Adenosyl-L-methionine ⇌ S-Adenosyl-L-homocysteine + H+ + Menaquinone 8  (cytosol)
   Genes: 1169261.3.797.peg or 1169261.3.2040.peg

13. 1,4-dihydroxy-2-naphthoate octaprenyltransferase, EC 2.5.1.74
   1,4-Dihydroxy-2-naphthoate + H+ + all-trans-Octaprenyl diphosphate → 2-Demethylmenaquinol 8 + CO2 + Diphosphate  (cytosol)

14. S-adenosylmethione:2-demthylmenaquinole methyltransferase (menaquinone 8), EC 2.1.1.163
   2-Demethylmenaquinol 8 + S-Adenosyl-L-methionine → S-Adenosyl-L-homocysteine + H+ + Menaquinol 8  (cytosol)

15. 2 succinyl 6 hydroxy 2 4 cyclohexadiene 1 carboxylate synthase, EC 4.2.99.20, 2.2.1.9
   2-Oxoglutarate + H+ + Isochorismate ⇌ 2-Succinyl-6-hydroxy-2,4-cyclohexadiene-1-carboxylate + CO2 + Pyruvate  (cytosol)

16. O-succinylbenzoate-CoA synthase, EC 4.2.1.-
   2-Succinyl-6-hydroxy-2,4-cyclohexadiene-1-carboxylate → H2O + o-Succinylbenzoate  (cytosol)
   Genes: 1169261.3.2352.peg

17. o-succinylbenzoate-CoA ligase, EC 6.2.1.26
   ATP + CoA + o-Succinylbenzoate → AMP + Diphosphate + O-Succinylbenzoyl-CoA  (cytosol)
   Genes: 1169261.3.2353.peg

18. 1,4-dihydroxy-2-naphthoyl-CoA synthase
   H+ + O-Succinylbenzoyl-CoA → 1,4-Dihydroxy-2-naphthoyl-CoA + H2O  (cytosol)
   Genes: WUW_RS11595

19. 1,4-dihydroxy-2-naphthoyl-CoA hydrolase
   1,4-Dihydroxy-2-naphthoyl-CoA + H2O → CoA + 1,4-Dihydroxy-2-naphthoate + H+  (cytosol)
   Genes: 1169261.3.1370.peg

20. naphthoate synthase, EC 4.1.3.36
   O-Succinylbenzoyl-CoA → CoA + 1,4-Dihydroxy-2-naphthoate  (cytosol)
   Genes: 1169261.3.1469.peg

21. 4-hydroxybenzoate:pyruvate ligase, reversible
   4-hydroxybenzoate + Pyruvate ⇌ chorismate  (cytosol)

22. isochorismate synthase, EC 5.4.99.6
   chorismate ⇌ Isochorismate  (cytosol)
   Genes: 1169261.3.1466.peg

23. 2-succinyl-5-enolpyruvyl-6-hydroxy-3-cyclohexene-1-carboxylic-acid synthase, EC 2.2.1.9
   2-Oxoglutarate + H+ + Isochorismate → 2-Succinyl-5-enolpyruvyl-6-hydroxy-3-cyclohexene-1-carboxylate + CO2  (cytosol)
   Genes: 1169261.3.1467.peg

24. 2-succinyl-6-hydroxy-2,4-cyclohexadiene-1-carboxylate synthase, EC 4.2.99.20
   2-Succinyl-5-enolpyruvyl-6-hydroxy-3-cyclohexene-1-carboxylate → 2-Succinyl-6-hydroxy-2,4-cyclohexadiene-1-carboxylate + Pyruvate  (cytosol)
   Genes: 1169261.3.1468.peg or 1169261.3.1904.peg

Genes: 1169261.3.797.peg, 1169261.3.2040.peg, 1169261.3.1465.peg, WUW_RS11595, 1169261.3.1466.peg, 1169261.3.1370.peg, 1169261.3.1469.peg, 1169261.3.1467.peg, 1169261.3.1468.peg, 1169261.3.1904.peg, 1169261.3.2353.peg, 1169261.3.2352.peg

Subsystem: Ubiquinone and other terpenoid-quinone biosynthesis